De Novo Triacylglycerol Biosynthesis TG(22:0/22:2(13Z,16Z)/18:4(6Z,9Z,12Z,15Z)) (PW135936)

Organism: Mus musculus
Category: Metabolic
Propagated by homology from PW020766

Summary:
A triglyceride (TG, triacylglycerol, TAG, or triacylglyceride) is an ester derived from glycerol and three fatty acids. Triglycerides are the main constituents of body fat in humans and other animals, as well as vegetable fat. They are also present in the blood to enable the bidirectional transference of adipose fat and blood glucose from the liver, and are a major component of human skin oils. (Wikipedia) De novo biosynthesis of triglycerides is also known as the phosphatidic acid pathway, and it is mainly associated with the liver and adipose tissue. All membrane-localized enzymes are coloured dark green in the image. First, dihydroxyacetone phosphate (or glycerone phosphate) from glycolysis is used by the cytosolic enzyme glycerol-3-phosphate dehydrogenase [NAD(+)] to synthesize sn-glycerol 3-phosphate. Second, the mitochondrial outer membrane enzyme glycerol-3-phosphate acyltransferase esterifies an acyl-group to the sn-1 position of sn-glycerol 3-phosphate to form 1-acyl-sn-glycerol 3-phosphate (lysophosphatidic acid or LPA). The next three steps are localized to the endoplasmic reticulum membrane. The enzyme 1-acyl-sn-glycerol-3-phosphate acyltransferase converts LPA into phosphatidic acid (1,2-diacyl-sn-glycerol 3-phosphate) by esterifying an acyl-group to the sn-2 position of the glycerol backbone. Next, magnesium-dependent phosphatidate phosphatase catalyzes the conversion of phosphatidic acid into diacylglycerol. Last, the enzyme diacylglycerol O-acyltransferase synthesizes triacylglycerol from diacylglycerol and a fatty acyl-CoA.

Reactions among these elements:
1. Dihydroxyacetone phosphate + NADH => Glycerol 3-phosphate + NAD; catalyst: Glycerol-3-phosphate dehydrogenase [NAD(+)], cytoplasmic (Gpd1)
2. Docosanoyl-CoA + Glycerol 3-phosphate => Coenzyme A + LysoPA(22:0/0:0); catalyst: Glycerol-3-phosphate acyltransferase (Gpam)
3. LysoPA(22:0/0:0) + Docosadienoyl-CoA => Coenzyme A + PA(22:0/22:2(13Z,16Z)); catalyst: 1-Acyl-sn-glycerol-3-phosphate acyltransferase (Agpat2)
4. PA(22:0/22:2(13Z,16Z)) + Water => DG(22:0/22:2(13Z,16Z)/0:0) + Phosphate; catalyst: Phosphatidate phosphatase (Lpin1)
5. DG(22:0/22:2(13Z,16Z)/0:0) + Stearidonoyl-CoA => TG(22:0/22:2(13Z,16Z)/18:4(6Z,9Z,12Z,15Z)) + Coenzyme A; catalyst: Diacylglycerol O-acyltransferase

Proteins:
Glycerol-3-phosphate dehydrogenase [NAD(+)], cytoplasmic (Gpd1, P13707)

Metabolites:
Coenzyme A; DG(22:0/22:2(13Z,16Z)/0:0); Dihydroxyacetone phosphate; Docosadienoyl-CoA; Docosanoyl-CoA; Glycerol 3-phosphate; Hydrogen Ion; LysoPA(22:0/0:0); NAD; NADH; PA(22:0/22:2(13Z,16Z)); Phosphate; Stearidonoyl-CoA; TG(22:0/22:2(13Z,16Z)/18:4(6Z,9Z,12Z,15Z)); Water